Rectum.out.p_ctg.gfa.seq.fa.len.circular.fa.192 (ParkinsonLab/ChickenGIT_modeling): myo-inositol degradation I
Organism: an organism or community that the file does not name
4 reactions and 2 genes.

1. 2-Deoxy-5-keto-D-gluconic acid 6-phosphate Dihydroxyacetone phosphate-lyase, EC 4.1.2.29
   DKHP <-> 3-Oxopropanoate + Glycerone-phosphate  (cytosol)
   Genes: Rectum_out_p_ctg_gfa_seq_fa_len_circular_11180_12004

2. 3-Oxopropanoate:NAD+ oxidoreductase (decarboxylating, CoA-acetylating), EC 1.2.1.18
   NAD + CoA + 3-Oxopropanoate -> NADH + Acetyl-CoA + CO2  (cytosol)
   Genes: Rectum_out_p_ctg_gfa_seq_fa_len_circular_154168_155586

3. 3-Oxopropanoate:NADP+ oxidoreductase (decarboxylating, CoA-acetylating), EC 1.2.1.18
   CoA + NADP + 3-Oxopropanoate -> Acetyl-CoA + NADPH + CO2  (cytosol)
   Genes: Rectum_out_p_ctg_gfa_seq_fa_len_circular_154168_155586

4. 3-oxopropanoate:NADP+ oxidoreductase (CoA-malonylating), EC 1.2.1.18
   CoA + NADP + 3-Oxopropanoate <-> H+ + NADPH + Malonyl-CoA  (cytosol)
   Genes: Rectum_out_p_ctg_gfa_seq_fa_len_circular_154168_155586

Genes: Rectum_out_p_ctg_gfa_seq_fa_len_circular_154168_155586, Rectum_out_p_ctg_gfa_seq_fa_len_circular_11180_12004